Pathway: Microbial metabolism in diverse environments - Wolbachia endosymbiont of Folsomia candida
KEGG pathway weo01120
Organism: Wolbachia endosymbiont of Folsomia candida (Prokaryotes > Bacteria > Alphaproteobacteria > Wolbachia)
Derived from the reference map by orthology, which does not show that the pathway is active here.
Class: Pathway map

## CAM (Crassulacean acid metabolism), light (module M00169, complete in this genome)
1. (S)-Malate <=> Pyruvate + CO2. (S)-Malate + NADP+ <=> Pyruvate + CO2 + NADPH + H+ (R00216, EC 1.1.1.40). Catalysed by malate dehydrogenase (oxaloacetate-decarboxylating)(NADP+): ASM33_03970.
2. Pyruvate <=> Phosphoenolpyruvate. ATP + Pyruvate + Orthophosphate <=> AMP + Phosphoenolpyruvate + Diphosphate (R00206, EC 2.7.9.1). Catalysed by pyruvate, orthophosphate dikinase: ASM33_03515.

## Reductive pentose phosphate cycle (Calvin cycle) (module M00165, partly present)
1. CO2 + D-Ribulose 1,5-bisphosphate <=> 3-Phospho-D-glycerate. Reaction R00024. No gene is listed for this step.
2. 3-Phospho-D-glycerate <=> 3-Phospho-D-glyceroyl phosphate. ATP + 3-Phospho-D-glycerate <=> ADP + 3-Phospho-D-glyceroyl phosphate (R01512, EC 2.7.2.3). Catalysed by phosphoglycerate kinase: pgk (ASM33_06345).
3. 3-Phospho-D-glyceroyl phosphate <=> D-Glyceraldehyde 3-phosphate. D-Glyceraldehyde 3-phosphate + Orthophosphate + NAD+ <=> 3-Phospho-D-glyceroyl phosphate + NADH + H+ (R01061, EC 1.2.1.12). Catalysed by glyceraldehyde 3-phosphate dehydrogenase (phosphorylating): ASM33_06705.
4. D-Glyceraldehyde 3-phosphate <=> Glycerone phosphate (R01015, EC 5.3.1.1). Catalysed by triosephosphate isomerase (TIM): tpiA (ASM33_07880).
5. D-Glyceraldehyde 3-phosphate + Glycerone phosphate <=> D-Fructose 1,6-bisphosphate. D-Fructose 1,6-bisphosphate <=> Glycerone phosphate + D-Glyceraldehyde 3-phosphate (R01068, EC 4.1.2.13). Catalysed by fructose-bisphosphate aldolase, class I: ASM33_05980.
6. D-Fructose 1,6-bisphosphate <=> D-Fructose 6-phosphate. D-Fructose 1,6-bisphosphate + H2O <=> D-Fructose 6-phosphate + Orthophosphate (R00762, EC 3.1.3.11). Catalysed by fructose-1,6-bisphosphatase II: glpX (ASM33_06275).
7. D-Fructose 6-phosphate + D-Glyceraldehyde 3-phosphate <=> D-Erythrose 4-phosphate + D-Xylulose 5-phosphate (R01067, EC 2.2.1.1). Catalysed by transketolase: tkt (ASM33_06190).
8. D-Erythrose 4-phosphate + Glycerone phosphate <=> Sedoheptulose 1,7-bisphosphate. Sedoheptulose 1,7-bisphosphate <=> Glycerone phosphate + D-Erythrose 4-phosphate (R01829, EC 4.1.2.13). Catalysed by fructose-bisphosphate aldolase, class I: ASM33_05980.
9. From the product of step 7: D-Erythrose 4-phosphate + D-Fructose 6-phosphate <=> Sedoheptulose 7-phosphate + D-Glyceraldehyde 3-phosphate. Sedoheptulose 7-phosphate + D-Glyceraldehyde 3-phosphate <=> D-Erythrose 4-phosphate + D-Fructose 6-phosphate (R08575, EC 2.2.1.2). Catalysed by transaldolase: fsa (ASM33_01680).
10. From the product of step 8: Sedoheptulose 1,7-bisphosphate <=> Sedoheptulose 7-phosphate. Reaction R01845. No gene is listed for this step.
11. Sedoheptulose 7-phosphate + D-Glyceraldehyde 3-phosphate <=> D-Ribose 5-phosphate + D-Xylulose 5-phosphate (R01641, EC 2.2.1.1). Catalysed by transketolase: tkt.
12. D-Ribose 5-phosphate <=> D-Ribulose 5-phosphate. Reaction R01056. No gene is listed for this step.
13. From the product of step 11: D-Xylulose 5-phosphate <=> D-Ribulose 5-phosphate. D-Ribulose 5-phosphate <=> D-Xylulose 5-phosphate (R01529, EC 5.1.3.1). Catalysed by ribulose-phosphate 3-epimerase: ASM33_04100.
14. D-Ribulose 5-phosphate <=> D-Ribulose 1,5-bisphosphate. Reaction R01523. No gene is listed for this step.

## Reductive citrate cycle (Arnon-Buchanan cycle) (module M00173, partly present)
1. Acetyl-CoA <=> Pyruvate. Reaction R01196 or R10866. No gene is listed for this step.
2. Pyruvate <=> Phosphoenolpyruvate. Reaction R00206 (ASM33_03515), as in step 2 of module M00169.
3. Phosphoenolpyruvate <=> Oxaloacetate. Reaction R00345. No gene is listed for this step.
4. Oxaloacetate <=> (S)-Malate. (S)-Malate + NAD+ <=> Oxaloacetate + NADH + H+ (R00342, EC 1.1.1.37). Catalysed by malate dehydrogenase: mdh (ASM33_05990).
5. (S)-Malate <=> Fumarate. (S)-Malate <=> Fumarate + H2O (R01082, EC 4.2.1.2). Catalysed by fumarate hydratase, class II: fumC (ASM33_00315).
6. Fumarate <=> Succinate. Quinone + Succinate <=> Hydroquinone + Fumarate (R02164, EC 1.3.5.1). Catalysed by succinate dehydrogenase flavoprotein subunit: ASM33_04085; succinate dehydrogenase iron-sulfur subunit: ASM33_04000; succinate dehydrogenase cytochrome b subunit: sdhC (ASM33_03420); succinate dehydrogenase membrane anchor subunit: sdhD (ASM33_03425).
7. Succinate <=> Succinyl-CoA. ATP + Succinate + CoA <=> ADP + Orthophosphate + Succinyl-CoA (R00405, EC 6.2.1.5). Catalysed by succinyl-CoA synthetase alpha subunit: ASM33_08025; succinyl-CoA synthetase beta subunit: ASM33_08020.
8. Succinyl-CoA <=> 2-Oxoglutarate. Reaction R01197. No gene is listed for this step.
9. 2-Oxoglutarate <=> Isocitrate. Isocitrate + NADP+ <=> 2-Oxoglutarate + CO2 + NADPH + H+ (R00267, EC 1.1.1.42). Catalysed by isocitrate dehydrogenase: ASM33_05755.
10. Isocitrate <=> cis-Aconitate. Isocitrate <=> cis-Aconitate + H2O (R01900, EC 4.2.1.3). Catalysed by aconitate hydratase: acnA (ASM33_00245).
11. cis-Aconitate <=> Citrate. Citrate <=> cis-Aconitate + H2O (R01325, EC 4.2.1.3). Catalysed by aconitate hydratase: acnA.
12. Citrate <=> (3S)-Citryl-CoA. Reaction R01322. No gene is listed for this step.
13. (3S)-Citryl-CoA <=> Oxaloacetate + Acetyl-CoA. Reaction R00354. No gene is listed for this step.

## Further reactions
  Propanoyl-CoA <=> (S)-Methylmalonyl-CoA. ATP + Propanoyl-CoA + HCO3- <=> ADP + Orthophosphate + (S)-Methylmalonyl-CoA (R01859, EC 6.4.1.3). Catalysed by propionyl-CoA carboxylase alpha subunit: ASM33_01895; propionyl-CoA carboxylase beta subunit: ASM33_04520.
  Oxaloacetate + Acetyl-CoA <=> Citrate. Citrate + CoA <=> Acetyl-CoA + H2O + Oxaloacetate (R00351, EC 2.3.3.1). Catalysed by citrate synthase: gltA (ASM33_04120).
  Isocitrate <=> Oxalosuccinate. Isocitrate + NADP+ <=> Oxalosuccinate + NADPH + H+ (R01899, EC 1.1.1.42). Catalysed by isocitrate dehydrogenase: ASM33_05755.
  Oxalosuccinate <=> 2-Oxoglutarate. Oxalosuccinate <=> 2-Oxoglutarate + CO2 (R00268, EC 1.1.1.42). Catalysed by isocitrate dehydrogenase: ASM33_05755.
  Glycine <=> L-Serine. 5,10-Methylenetetrahydrofolate + Glycine + H2O <=> Tetrahydrofolate + L-Serine (R00945, EC 2.1.2.1). Catalysed by glycine hydroxymethyltransferase: glyA (ASM33_03945).
  2-Phospho-D-glycerate <=> Phosphoenolpyruvate. 2-Phospho-D-glycerate <=> Phosphoenolpyruvate + H2O (R00658, EC 4.2.1.11). Catalysed by enolase 1/2/3: ASM33_07805.
  10-Formyltetrahydrofolate <=> 5,10-Methenyltetrahydrofolate. 5,10-Methenyltetrahydrofolate + H2O <=> 10-Formyltetrahydrofolate + H+ (R01655, EC 3.5.4.9). Catalysed by methylenetetrahydrofolate dehydrogenase (NADP+) / methenyltetrahydrofolate cyclohydrolase: ASM33_02965.
  5,10-Methenyltetrahydrofolate <=> 5,10-Methylenetetrahydrofolate. 5,10-Methylenetetrahydrofolate + NADP+ <=> 5,10-Methenyltetrahydrofolate + NADPH (R01220, EC 1.5.1.5). Catalysed by methylenetetrahydrofolate dehydrogenase (NADP+) / methenyltetrahydrofolate cyclohydrolase: ASM33_02965.
  (2R)-3-Sulfolactate <=> 3-Sulfopyruvate. (2R)-3-Sulfolactate + NAD+ <=> 3-Sulfopyruvate + NADH + H+ (R07136, EC 1.1.1.37). Catalysed by malate dehydrogenase: mdh.
  L-Aspartate <=> 4-Phospho-L-aspartate. ATP + L-Aspartate <=> ADP + 4-Phospho-L-aspartate (R00480, EC 2.7.2.4). Catalysed by aspartate kinase: ASM33_06745.
  4-Phospho-L-aspartate <=> L-Aspartate 4-semialdehyde. L-Aspartate 4-semialdehyde + Orthophosphate + NADP+ <=> 4-Phospho-L-aspartate + NADPH + H+ (R02291, EC 1.2.1.11). Catalysed by aspartate-semialdehyde dehydrogenase: ASM33_04235.
  (Z)-But-2-ene-1,2,3-tricarboxylate <=> (2S,3R)-3-Hydroxybutane-1,2,3-tricarboxylate. (2S,3R)-3-Hydroxybutane-1,2,3-tricarboxylate <=> (Z)-But-2-ene-1,2,3-tricarboxylate + H2O (R04425, EC 4.2.1.99). Catalysed by aconitate hydratase A / 2-methylisocitrate dehydratase: acnA.
  Pyruvate <=> Acetyl-CoA. Pyruvate + CoA + NAD+ <=> Acetyl-CoA + CO2 + NADH + H+ (R00209, EC 1.2.1.104). Catalysed by pyruvate dehydrogenase E1 component subunit alpha: pdhA (ASM33_06580); pyruvate dehydrogenase E1 component subunit beta: ASM33_06380; dihydrolipoyl dehydrogenase: lpdA (ASM33_01470), lpdA (ASM33_06560); pyruvate dehydrogenase E2 component (dihydrolipoyllysine-residue acetyltransferase): ASM33_03860.
  L-Glutamate <=> 2-Oxoglutarate. L-Glutamate + NAD+ + H2O <=> 2-Oxoglutarate + Ammonia + NADH + H+ (R00243, EC 1.4.1.2). Catalysed by glutamate dehydrogenase: ASM33_00095.
  2-Oxoglutarate <=> Succinyl-CoA. 2-Oxoglutarate + CoA + NAD+ <=> Succinyl-CoA + CO2 + NADH + H+ (R08549, EC 1.2.1.105). Catalysed by 2-oxoglutarate dehydrogenase E1 component: sucA (ASM33_08040); dihydrolipoyl dehydrogenase: lpdA; 2-oxoglutarate dehydrogenase E2 component (dihydrolipoamide succinyltransferase): ASM33_06355.
  L-Glutamate <=> L-Glutamyl-tRNA(Glu). tRNA(Glu) + L-Glutamate + ATP <=> L-Glutamyl-tRNA(Glu) + Diphosphate + AMP (R05578, EC 6.1.1.17). Catalysed by glutamyl-tRNA synthetase: ASM33_04475, ASM33_07930.
  5-Aminolevulinate <=> Porphobilinogen. 2 5-Aminolevulinate <=> Porphobilinogen + 2 H2O (R00036, EC 4.2.1.24). Catalysed by porphobilinogen synthase: ASM33_03695.
  Porphobilinogen <=> Hydroxymethylbilane. 4 Porphobilinogen + H2O <=> Hydroxymethylbilane + 4 Ammonia (R00084, EC 2.5.1.61). Catalysed by hydroxymethylbilane synthase: ASM33_02485.
  Hydroxymethylbilane <=> Uroporphyrinogen III. Hydroxymethylbilane <=> Uroporphyrinogen III + H2O (R03165, EC 4.2.1.75). Catalysed by uroporphyrinogen-III synthase: ASM33_02975.
  D-Ribose 5-phosphate <=> 5-Phospho-alpha-D-ribose 1-diphosphate. ATP + D-Ribose 5-phosphate <=> AMP + 5-Phospho-alpha-D-ribose 1-diphosphate (R01049, EC 2.7.6.1). Catalysed by ribose-phosphate pyrophosphokinase: ASM33_01035.
  L-Serine <=> 5,10-Methylenetetrahydromethanopterin. L-Serine + 5,6,7,8-Tetrahydromethanopterin <=> 5,10-Methylenetetrahydromethanopterin + Glycine + H2O (R09099, EC 2.1.2.1). Catalysed by glycine hydroxymethyltransferase: glyA.
  2-Phospho-D-glycerate <=> 3-Phospho-D-glycerate (R01518, EC 5.4.2.12). Catalysed by 2,3-bisphosphoglycerate-independent phosphoglycerate mutase: ASM33_01155.
  4-Hydroxybenzoate <=> Phenol. 4-Hydroxybenzoate <=> Phenol + CO2 (R01238, EC 4.1.1.61). Catalysed by flavin prenyltransferase: ASM33_02960.
  L-Aspartate 4-semialdehyde <=> (2S,4S)-4-Hydroxy-2,3,4,5-tetrahydrodipicolinate. L-Aspartate 4-semialdehyde + Pyruvate <=> (2S,4S)-4-Hydroxy-2,3,4,5-tetrahydrodipicolinate + H2O (R10147, EC 4.3.3.7). Catalysed by 4-hydroxy-tetrahydrodipicolinate synthase: ASM33_03220.
  Ammonia <=> L-Glutamine. ATP + L-Glutamate + Ammonia <=> ADP + Orthophosphate + L-Glutamine (R00253, EC 6.3.1.2). Catalysed by glutamine synthetase: ASM33_02345.
  UDP-glucose <=> UDP-glucuronate. UDP-glucose + H2O + 2 NAD+ <=> UDP-glucuronate + 2 NADH + 2 H+ (R00286, EC 1.1.1.22). Catalysed by UDPglucose 6-dehydrogenase: ASM33_00715.
  D-Fructose 1-phosphate <=> Glycerone phosphate. D-Fructose 1-phosphate <=> Glycerone phosphate + D-Glyceraldehyde (R02568, EC 4.1.2.13). Catalysed by fructose-bisphosphate aldolase, class I: ASM33_05980.
  Pyridoxamine <=> Pyridoxal. Pyridoxamine + H2O + Oxygen <=> Pyridoxal + Ammonia + Hydrogen peroxide (R01710, EC 1.4.3.5). Catalysed by pyridoxamine 5'-phosphate oxidase: pdxH (ASM33_05885).
  Pyridoxine <=> Pyridoxal. Pyridoxine + Oxygen <=> Pyridoxal + Hydrogen peroxide (R01711, EC 1.4.3.5). Catalysed by pyridoxamine 5'-phosphate oxidase: pdxH.
  L-Threonine <=> Glycine. L-Threonine <=> Glycine + Acetaldehyde (R00751, EC 4.1.2.48). Catalysed by threonine aldolase: ASM33_00725, ASM33_00730.
  N-Succinyl-LL-2,6-diaminoheptanedioate <=> LL-2,6-Diaminoheptanedioate. N-Succinyl-LL-2,6-diaminoheptanedioate + H2O <=> Succinate + LL-2,6-Diaminoheptanedioate (R02734, EC 3.5.1.18). Catalysed by succinyl-diaminopimelate desuccinylase: ASM33_06120.
  LL-2,6-Diaminoheptanedioate <=> meso-2,6-Diaminoheptanedioate (R02735, EC 5.1.1.7). Catalysed by diaminopimelate epimerase: ASM33_00430.
  2,3,4,5-Tetrahydrodipicolinate <=> (2S,4S)-4-Hydroxy-2,3,4,5-tetrahydrodipicolinate. 2,3,4,5-Tetrahydrodipicolinate + NAD+ + H2O <=> (2S,4S)-4-Hydroxy-2,3,4,5-tetrahydrodipicolinate + NADH + H+ (R04198, EC 1.17.1.8). Catalysed by 4-hydroxy-tetrahydrodipicolinate reductase: ASM33_04560.
  2,3,4,5-Tetrahydrodipicolinate <=> (2S,4S)-4-Hydroxy-2,3,4,5-tetrahydrodipicolinate. 2,3,4,5-Tetrahydrodipicolinate + NADP+ + H2O <=> (2S,4S)-4-Hydroxy-2,3,4,5-tetrahydrodipicolinate + NADPH + H+ (R04199, EC 1.17.1.8). Catalysed by 4-hydroxy-tetrahydrodipicolinate reductase: ASM33_04560.
  2,3,4,5-Tetrahydrodipicolinate <=> N-Succinyl-2-L-amino-6-oxoheptanedioate. Succinyl-CoA + 2,3,4,5-Tetrahydrodipicolinate + H2O <=> CoA + N-Succinyl-2-L-amino-6-oxoheptanedioate (R04365, EC 2.3.1.117). Catalysed by 2,3,4,5-tetrahydropyridine-2,6-dicarboxylate N-succinyltransferase: dapD (ASM33_02585).
  N-Succinyl-LL-2,6-diaminoheptanedioate <=> N-Succinyl-2-L-amino-6-oxoheptanedioate. N-Succinyl-LL-2,6-diaminoheptanedioate + 2-Oxoglutarate <=> N-Succinyl-2-L-amino-6-oxoheptanedioate + L-Glutamate (R04475, EC 2.6.1.17). Catalysed by acetylornithine/N-succinyldiaminopimelate aminotransferase: argD (ASM33_02365), ASM33_06675.

## Modules complete in this genome
  CAM (Crassulacean acid metabolism), light (M00169)
